One subsystem of ModelinRefCondition_pgp181_9_c (bgoli/cbmpy-dev), a genome-scale metabolic model of an organism or community that the file does not name: 19 reactions.
The model file names no subsystems; reactions are grouped by the subsystem or pathway that their identifiers have in BiGG, VMH, KEGG or MetaCyc, so a group may be only a fragment of its pathway.

1. tyrosine transaminase, EC 2.6.1.1, 2.6.1.5, 2.6.1.57
   2-Oxoglutarate + L-Tyrosine ⇌ 3-(4-Hydroxyphenyl)pyruvate + L-Glutamate  (cytosol)

2. phenylalanine transaminase, EC 2.6.1.1, 2.6.1.5, 2.6.1.57
   2-Oxoglutarate + L-Phenylalanine ⇌ L-Glutamate + Phenylpyruvate  (cytosol)

3. shikimate kinase, EC 2.7.1.71
   ATP + Shikimate → ADP + H+ + Shikimate 5-phosphate  (cytosol)

4. chorismate synthase, EC 4.2.3.5
   5-O-(1-Carboxyvinyl)-3-phosphoshikimate → Phosphate + chorismate  (cytosol)

5. anthranilate synthase, EC 4.1.3.27
   L-Glutamine + chorismate → H+ + L-Glutamate + Pyruvate + Anthranilate  (cytosol)

6. anthranilate phosphoribosyltransferase, EC 2.4.2.18
   5-Phospho-alpha-D-ribose 1-diphosphate + Anthranilate → Diphosphate + N-(5-Phospho-D-ribosyl)anthranilate  (cytosol)

7. phosphoribosylanthranilate isomerase (irreversible), EC 5.3.1.24
   N-(5-Phospho-D-ribosyl)anthranilate → 1-(2-Carboxyphenylamino)-1-deoxy-D-ribulose 5-phosphate  (cytosol)

8. indole-3-glycerol-phosphate synthase, EC 4.1.1.48
   H+ + 1-(2-Carboxyphenylamino)-1-deoxy-D-ribulose 5-phosphate → CO2 + H2O + C'-(3-Indolyl)-glycerol 3-phosphate  (cytosol)

9. Tryptophan synthase (indoleglycerol phosphate), EC 4.1.2.8, 4.2.1.20
   C'-(3-Indolyl)-glycerol 3-phosphate → Glyceraldehyde 3-phosphate + Indole  (cytosol)

10. Tryptophan synthase (indole), EC 4.2.1.122, 4.2.1.20
   Indole + L-Serine ⇌ L-Tryptophan + H2O  (cytosol)

11. tryptophan synthase (indoleglycerol phosphate), EC 4.2.1.20
   L-Serine + C'-(3-Indolyl)-glycerol 3-phosphate → H2O + Glyceraldehyde 3-phosphate + L-Tryptophan  (cytosol)

12. chorismate mutase, EC 5.4.99.5
   chorismate → Prephenate  (cytosol)

13. prephenate dehydratase, EC 4.2.1.51, 4.2.1.91
   H+ + Prephenate → CO2 + H2O + Phenylpyruvate  (cytosol)

14. prephenate dehydrogenase, EC 1.3.1.12
   Nicotinamide adenine dinucleotide + Prephenate → Nicotinamide adenine dinucleotide - reduced + 3-(4-Hydroxyphenyl)pyruvate + CO2  (cytosol)

15. amidase, EC 3.5.1.4
   H2O + Indole-3-acetamide → Ammonium + Indole-3-acetate  (cytosol)

16. amidase, EC 3.5.1.11, 3.5.1.4
   H2O + 2-Phenylacetamide → Ammonium + Phenylacetic acid  (cytosol)

17. 3-deoxy-D-arabino-heptulosonate 7-phosphate synthetase, EC 2.5.1.54
   H2O + D-Erythrose 4-phosphate + Phosphoenolpyruvate → Phosphate + 2-Dehydro-3-deoxy-D-arabino-heptonate 7-phosphate  (cytosol)

18. 3-dehydroquinate synthase, EC 4.2.3.4
   2-Dehydro-3-deoxy-D-arabino-heptonate 7-phosphate → Phosphate + 3-Dehydroquinate  (cytosol)

19. 3-dehydroquinate dehydratase, irreversible, EC 4.2.1.10
   3-Dehydroquinate → H2O + 3-Dehydroshikimate  (cytosol)

Subsystem: Tyrosine, Tryptophan, and Phenylalanine Metabolism